# Cationic antimicrobial peptide (CAMP) resistance - Devosia sp. MC521
KEGG pathway devo01503
Organism: Devosia sp. MC521 (Prokaryotes > Bacteria > Alphaproteobacteria > Devosia)
The steps and any description are KEGG's general ones. This genome's genes are matched to them by orthology.
Class: Human Diseases > Drug resistance: antimicrobial

Interactions and regulation (reference wiring, genes placed by orthology)
  H4N61_13255 [acrA]/H4N61_13665 [acrA] binds H4N61_13260 [acrB]/H4N61_13660 [acrB].
  The complex of H4N61_13255 [acrA]/H4N61_13665 [acrA] + H4N61_13260 [acrB]/H4N61_13660 [acrB] binds H4N61_06780 [tolC].
  lpxA activates KDO2-lipid A.

Genes
  H4N61_04070: L,D-transpeptidase [K19236]
  H4N61_09400: L,D-transpeptidase [K19236]
  H4N61_18005: L,D-transpeptidase [K19236]
  H4N61_03960: Do family serine endopeptidase [K04771; EC 3.4.21.107]
  H4N61_13255: efflux RND transporter periplasmic adaptor subunit [K03585]
  H4N61_13665: efflux RND transporter periplasmic adaptor subunit [K03585]
  H4N61_13260: efflux RND transporter permease subunit [K18138]
  H4N61_13660: efflux RND transporter permease subunit [K18138]
  H4N61_06780: TolC family outer membrane protein [K12340]
  lpxA (H4N61_07755): acyl-ACP--UDP-N-acetylglucosamine O-acyltransferase [K00677; EC 2.3.1.129]
